Rhodosporidium toruloides-GEM_v1.3.0 (SysBioChalmers/MESBcourse): Reactions with no subsystem (part 4 of 7)
Organism: Rhodotorula toruloides NP11
1595 reactions and 830 genes.

861. usage_prot_M7XES9
   prot_pool => prot_M7XES9  (cytoplasm)
   Genes: RHTO_01083

862. usage_prot_M7XEU6
   prot_pool => prot_M7XEU6  (cytoplasm)
   Genes: RHTO_05746

863. usage_prot_M7XEX0
   prot_pool => prot_M7XEX0  (cytoplasm)
   Genes: RHTO_00658

864. usage_prot_M7XEY0
   prot_pool => prot_M7XEY0  (cytoplasm)
   Genes: RHTO_00668

865. usage_prot_M7XEY4
   prot_pool => prot_M7XEY4  (cytoplasm)
   Genes: RHTO_00673

866. usage_prot_M7XF32
   prot_pool => prot_M7XF32  (cytoplasm)
   Genes: RHTO_00723

867. usage_prot_M7XF47
   prot_pool => prot_M7XF47  (cytoplasm)
   Genes: RHTO_05653

868. usage_prot_M7XF80
   prot_pool => prot_M7XF80  (cytoplasm)
   Genes: RHTO_05673

869. usage_prot_M7XFA9
   prot_pool => prot_M7XFA9  (cytoplasm)
   Genes: RHTO_00803

870. usage_prot_M7XFB7
   prot_pool => prot_M7XFB7  (cytoplasm)
   Genes: RHTO_00813

871. usage_prot_M7XFE4
   prot_pool => prot_M7XFE4  (cytoplasm)
   Genes: RHTO_00838

872. usage_prot_M7XFN1
   prot_pool => prot_M7XFN1  (cytoplasm)
   Genes: RHTO_05506

873. usage_prot_M7XFN2
   prot_pool => prot_M7XFN2  (cytoplasm)
   Genes: RHTO_07997

874. usage_prot_M7XFP4
   prot_pool => prot_M7XFP4  (cytoplasm)
   Genes: RHTO_05521

875. usage_prot_M7XFP7
   prot_pool => prot_M7XFP7  (cytoplasm)
   Genes: RHTO_08012

876. usage_prot_M7XFR0
   prot_pool => prot_M7XFR0  (cytoplasm)
   Genes: RHTO_08027

877. usage_prot_M7XFU7
   prot_pool => prot_M7XFU7  (cytoplasm)
   Genes: RHTO_08062

878. usage_prot_M7XFW1
   prot_pool => prot_M7XFW1  (cytoplasm)
   Genes: RHTO_05405

879. usage_prot_M7XFZ0
   prot_pool => prot_M7XFZ0  (cytoplasm)
   Genes: RHTO_08097

880. usage_prot_M7XG92
   prot_pool => prot_M7XG92  (cytoplasm)
   Genes: RHTO_05321

881. usage_prot_M7XG99
   prot_pool => prot_M7XG99  (cytoplasm)
   Genes: RHTO_07749

882. usage_prot_M7XGD3
   prot_pool => prot_M7XGD3  (cytoplasm)
   Genes: RHTO_07794

883. usage_prot_M7XGE8
   prot_pool => prot_M7XGE8  (cytoplasm)
   Genes: RHTO_05155

884. usage_prot_M7XGF4
   prot_pool => prot_M7XGF4  (cytoplasm)
   Genes: RHTO_05160

885. usage_prot_M7XGH5
   prot_pool => prot_M7XGH5  (cytoplasm)
   Genes: RHTO_07844

886. usage_prot_M7XGI7
   prot_pool => prot_M7XGI7  (cytoplasm)
   Genes: RHTO_07860

887. usage_prot_M7XGP3
   prot_pool => prot_M7XGP3  (cytoplasm)
   Genes: RHTO_07915

888. usage_prot_M7XGU7
   prot_pool => prot_M7XGU7  (cytoplasm)
   Genes: RHTO_04540

889. usage_prot_M7XH05
   prot_pool => prot_M7XH05  (cytoplasm)
   Genes: RHTO_04419

890. usage_prot_M7XH17
   prot_pool => prot_M7XH17  (cytoplasm)
   Genes: RHTO_04434

891. usage_prot_M7XH40
   prot_pool => prot_M7XH40  (cytoplasm)
   Genes: RHTO_04459

892. usage_prot_M7XH91
   prot_pool => prot_M7XH91  (cytoplasm)
   Genes: RHTO_04302

893. usage_prot_M7XHB5
   prot_pool => prot_M7XHB5  (cytoplasm)
   Genes: RHTO_04328

894. usage_prot_M7XHE8
   prot_pool => prot_M7XHE8  (cytoplasm)
   Genes: RHTO_07641

895. usage_prot_M7XHF8
   prot_pool => prot_M7XHF8  (cytoplasm)
   Genes: RHTO_04363

896. usage_prot_M7XHH2
   prot_pool => prot_M7XHH2  (cytoplasm)
   Genes: RHTO_07676

897. usage_prot_M7XHJ1
   prot_pool => prot_M7XHJ1  (cytoplasm)
   Genes: RHTO_07093

898. usage_prot_M7XHL0
   prot_pool => prot_M7XHL0  (cytoplasm)
   Genes: RHTO_04173

899. usage_prot_M7XHL1
   prot_pool => prot_M7XHL1  (cytoplasm)
   Genes: RHTO_07118

900. usage_prot_M7XHM9
   prot_pool => prot_M7XHM9  (cytoplasm)
   Genes: RHTO_07138

901. usage_prot_M7XHN3
   prot_pool => prot_M7XHN3  (cytoplasm)
   Genes: RHTO_04193

902. usage_prot_M7XHQ6
   prot_pool => prot_M7XHQ6  (cytoplasm)
   Genes: RHTO_04213

903. usage_prot_M7XHR0
   prot_pool => prot_M7XHR0  (cytoplasm)
   Genes: RHTO_04218

904. usage_prot_M7XHU8
   prot_pool => prot_M7XHU8  (cytoplasm)
   Genes: RHTO_04010

905. usage_prot_M7XHV2
   prot_pool => prot_M7XHV2  (cytoplasm)
   Genes: RHTO_07218

906. usage_prot_M7XHV7
   prot_pool => prot_M7XHV7  (cytoplasm)
   Genes: RHTO_07223

907. usage_prot_M7XI04
   prot_pool => prot_M7XI04  (cytoplasm)
   Genes: RHTO_04045

908. usage_prot_M7XI20
   prot_pool => prot_M7XI20  (cytoplasm)
   Genes: RHTO_04065

909. usage_prot_M7XI50
   prot_pool => prot_M7XI50  (cytoplasm)
   Genes: RHTO_04105

910. usage_prot_M7XI63
   prot_pool => prot_M7XI63  (cytoplasm)
   Genes: RHTO_04120

911. usage_prot_M7XI70
   prot_pool => prot_M7XI70  (cytoplasm)
   Genes: RHTO_07323

912. usage_prot_M7XI95
   prot_pool => prot_M7XI95  (cytoplasm)
   Genes: RHTO_03911

913. usage_prot_M7XIA6
   prot_pool => prot_M7XIA6  (cytoplasm)
   Genes: RHTO_07353

914. usage_prot_M7XIC1
   prot_pool => prot_M7XIC1  (cytoplasm)
   Genes: RHTO_03942

915. usage_prot_M7XID1
   prot_pool => prot_M7XID1  (cytoplasm)
   Genes: RHTO_07378

916. usage_prot_M7XIE8
   prot_pool => prot_M7XIE8  (cytoplasm)
   Genes: RHTO_06718

917. usage_prot_M7XIH3
   prot_pool => prot_M7XIH3  (cytoplasm)
   Genes: RHTO_06738

918. usage_prot_M7XII3
   prot_pool => prot_M7XII3  (cytoplasm)
   Genes: RHTO_03771

919. usage_prot_M7XII9
   prot_pool => prot_M7XII9  (cytoplasm)
   Genes: RHTO_06753

920. usage_prot_M7XIQ8
   prot_pool => prot_M7XIQ8  (cytoplasm)
   Genes: RHTO_06808

921. usage_prot_M7XIS4
   prot_pool => prot_M7XIS4  (cytoplasm)
   Genes: RHTO_03876

922. usage_prot_M7XIT2
   prot_pool => prot_M7XIT2  (cytoplasm)
   Genes: RHTO_03621

923. usage_prot_M7XIT7
   prot_pool => prot_M7XIT7  (cytoplasm)
   Genes: RHTO_06843

924. usage_prot_M7XIX2
   prot_pool => prot_M7XIX2  (cytoplasm)
   Genes: RHTO_03657

925. usage_prot_M7XIY2
   prot_pool => prot_M7XIY2  (cytoplasm)
   Genes: RHTO_06903

926. usage_prot_M7XIZ5
   prot_pool => prot_M7XIZ5  (cytoplasm)
   Genes: RHTO_06918

927. usage_prot_M7XJ01
   prot_pool => prot_M7XJ01  (cytoplasm)
   Genes: RHTO_03687

928. usage_prot_M7XJ24
   prot_pool => prot_M7XJ24  (cytoplasm)
   Genes: RHTO_06958

929. usage_prot_M7XJ60
   prot_pool => prot_M7XJ60  (cytoplasm)
   Genes: RHTO_06993

930. usage_prot_M7XJ70
   prot_pool => prot_M7XJ70  (cytoplasm)
   Genes: RHTO_07003

931. usage_prot_M7XJ78
   prot_pool => prot_M7XJ78  (cytoplasm)
   Genes: RHTO_03757

932. usage_prot_M7XJ86
   prot_pool => prot_M7XJ86  (cytoplasm)
   Genes: RHTO_07023

933. usage_prot_M7XJB2
   prot_pool => prot_M7XJB2  (cytoplasm)
   Genes: RHTO_03474

934. usage_prot_M7XJD3
   prot_pool => prot_M7XJD3  (cytoplasm)
   Genes: RHTO_06018

935. usage_prot_M7XJH7
   prot_pool => prot_M7XJH7  (cytoplasm)
   Genes: RHTO_03549

936. usage_prot_M7XJI6
   prot_pool => prot_M7XJI6  (cytoplasm)
   Genes: RHTO_03559

937. usage_prot_M7XJJ4
   prot_pool => prot_M7XJJ4  (cytoplasm)
   Genes: RHTO_06068

938. usage_prot_M7XJK5
   prot_pool => prot_M7XJK5  (cytoplasm)
   Genes: RHTO_03579

939. usage_prot_M7XJM1
   prot_pool => prot_M7XJM1  (cytoplasm)
   Genes: RHTO_03594

940. usage_prot_M7XJX2
   prot_pool => prot_M7XJX2  (cytoplasm)
   Genes: RHTO_06168

941. usage_prot_M7XK01
   prot_pool => prot_M7XK01  (cytoplasm)
   Genes: RHTO_06193

942. usage_prot_M7XK54
   prot_pool => prot_M7XK54  (cytoplasm)
   Genes: RHTO_06233

943. usage_prot_M7XK58
   prot_pool => prot_M7XK58  (cytoplasm)
   Genes: RHTO_02506

944. usage_prot_M7XK83
   prot_pool => prot_M7XK83  (cytoplasm)
   Genes: RHTO_02531

945. usage_prot_M7XK91
   prot_pool => prot_M7XK91  (cytoplasm)
   Genes: RHTO_06273

946. usage_prot_M7XKA2
   prot_pool => prot_M7XKA2  (cytoplasm)
   Genes: RHTO_06288

947. usage_prot_M7XKA8
   prot_pool => prot_M7XKA8  (cytoplasm)
   Genes: RHTO_06298

948. usage_prot_M7XKB7
   prot_pool => prot_M7XKB7  (cytoplasm)
   Genes: RHTO_06308

949. usage_prot_M7XKE6
   prot_pool => prot_M7XKE6  (cytoplasm)
   Genes: RHTO_06343

950. usage_prot_M7XKF0
   prot_pool => prot_M7XKF0  (cytoplasm)
   Genes: RHTO_02591

951. usage_prot_M7XKI3
   prot_pool => prot_M7XKI3  (cytoplasm)
   Genes: RHTO_02616

952. usage_prot_M7XKI7
   prot_pool => prot_M7XKI7  (cytoplasm)
   Genes: RHTO_02621

953. usage_prot_M7XKJ8
   prot_pool => prot_M7XKJ8  (cytoplasm)
   Genes: RHTO_04577

954. usage_prot_M7XKL7
   prot_pool => prot_M7XKL7  (cytoplasm)
   Genes: RHTO_04602

955. usage_prot_M7XKN2
   prot_pool => prot_M7XKN2  (cytoplasm)
   Genes: RHTO_04617

956. usage_prot_M7XKN4
   prot_pool => prot_M7XKN4  (cytoplasm)
   Genes: RHTO_02661

957. usage_prot_M7XKR8
   prot_pool => prot_M7XKR8  (cytoplasm)
   Genes: RHTO_04658

958. usage_prot_M7XKV7
   prot_pool => prot_M7XKV7  (cytoplasm)
   Genes: RHTO_02389

959. usage_prot_M7XKW6
   prot_pool => prot_M7XKW6  (cytoplasm)
   Genes: RHTO_04703

960. usage_prot_M7XKX2
   prot_pool => prot_M7XKX2  (cytoplasm)
   Genes: RHTO_04708

961. usage_prot_M7XKZ3
   prot_pool => prot_M7XKZ3  (cytoplasm)
   Genes: RHTO_02439

962. usage_prot_M7XL11
   prot_pool => prot_M7XL11  (cytoplasm)
   Genes: RHTO_02459

963. usage_prot_M7XL18
   prot_pool => prot_M7XL18  (cytoplasm)
   Genes: RHTO_04753

964. usage_prot_M7XL58
   prot_pool => prot_M7XL58  (cytoplasm)
   Genes: RHTO_04793

965. usage_prot_M7XLA4
   prot_pool => prot_M7XLA4  (cytoplasm)
   Genes: RHTO_04838

966. usage_prot_M7XLD5
   prot_pool => prot_M7XLD5  (cytoplasm)
   Genes: RHTO_02304

967. usage_prot_M7XLF1
   prot_pool => prot_M7XLF1  (cytoplasm)
   Genes: RHTO_02286

968. usage_prot_M7XLF7
   prot_pool => prot_M7XLF7  (cytoplasm)
   Genes: RHTO_04894

969. usage_prot_M7XLH5
   prot_pool => prot_M7XLH5  (cytoplasm)
   Genes: RHTO_02184

970. usage_prot_M7XLK0
   prot_pool => prot_M7XLK0  (cytoplasm)
   Genes: RHTO_01938

971. usage_prot_M7XLK9
   prot_pool => prot_M7XLK9  (cytoplasm)
   Genes: RHTO_01948

972. usage_prot_M7XLL8
   prot_pool => prot_M7XLL8  (cytoplasm)
   Genes: RHTO_04954

973. usage_prot_M7XLM3
   prot_pool => prot_M7XLM3  (cytoplasm)
   Genes: RHTO_04964

974. usage_prot_M7XLM7
   prot_pool => prot_M7XLM7  (cytoplasm)
   Genes: RHTO_04969

975. usage_prot_M7XLQ4
   prot_pool => prot_M7XLQ4  (cytoplasm)
   Genes: RHTO_01994

976. usage_prot_M7XLR4
   prot_pool => prot_M7XLR4  (cytoplasm)
   Genes: RHTO_02004

977. usage_prot_M7XLR5
   prot_pool => prot_M7XLR5  (cytoplasm)
   Genes: RHTO_05024

978. usage_prot_M7XLS3
   prot_pool => prot_M7XLS3  (cytoplasm)
   Genes: RHTO_05034

979. usage_prot_M7XLS6
   prot_pool => prot_M7XLS6  (cytoplasm)
   Genes: RHTO_05039

980. usage_prot_M7XM07
   prot_pool => prot_M7XM07  (cytoplasm)
   Genes: RHTO_02079

981. usage_prot_M7XM58
   prot_pool => prot_M7XM58  (cytoplasm)
   Genes: RHTO_02730

982. usage_prot_M7XM72
   prot_pool => prot_M7XM72  (cytoplasm)
   Genes: RHTO_02119

983. usage_prot_M7XM89
   prot_pool => prot_M7XM89  (cytoplasm)
   Genes: RHTO_02139

984. usage_prot_M7XMA7
   prot_pool => prot_M7XMA7  (cytoplasm)
   Genes: RHTO_01754

985. usage_prot_M7XME8
   prot_pool => prot_M7XME8  (cytoplasm)
   Genes: RHTO_02811

986. usage_prot_M7XMJ4
   prot_pool => prot_M7XMJ4  (cytoplasm)
   Genes: RHTO_01854

987. usage_prot_M7XMK5
   prot_pool => prot_M7XMK5  (cytoplasm)
   Genes: RHTO_02861

988. usage_prot_M7XMT8
   prot_pool => prot_M7XMT8  (cytoplasm)
   Genes: RHTO_01558

989. usage_prot_M7XMU3
   prot_pool => prot_M7XMU3  (cytoplasm)
   Genes: RHTO_02942

990. usage_prot_M7XMV1
   prot_pool => prot_M7XMV1  (cytoplasm)
   Genes: RHTO_01573

991. usage_prot_M7XMV4
   prot_pool => prot_M7XMV4  (cytoplasm)
   Genes: RHTO_02952

992. usage_prot_M7XMW4
   prot_pool => prot_M7XMW4  (cytoplasm)
   Genes: RHTO_01588

993. usage_prot_M7XN04
   prot_pool => prot_M7XN04  (cytoplasm)
   Genes: RHTO_02997

994. usage_prot_M7XN27
   prot_pool => prot_M7XN27  (cytoplasm)
   Genes: RHTO_03032

995. usage_prot_M7XN51
   prot_pool => prot_M7XN51  (cytoplasm)
   Genes: RHTO_03062

996. usage_prot_M7XN88
   prot_pool => prot_M7XN88  (cytoplasm)
   Genes: RHTO_01718

997. usage_prot_M7XN95
   prot_pool => prot_M7XN95  (cytoplasm)
   Genes: RHTO_03117

998. usage_prot_M7XNA4
   prot_pool => prot_M7XNA4  (cytoplasm)
   Genes: RHTO_01320

999. usage_prot_M7XNE0
   prot_pool => prot_M7XNE0  (cytoplasm)
   Genes: RHTO_01350

1000. usage_prot_M7XNF8
   prot_pool => prot_M7XNF8  (cytoplasm)
   Genes: RHTO_03188

1001. usage_prot_M7XNG2
   prot_pool => prot_M7XNG2  (cytoplasm)
   Genes: RHTO_01370

1002. usage_prot_M7XNG3
   prot_pool => prot_M7XNG3  (cytoplasm)
   Genes: RHTO_03193

1003. usage_prot_M7XNL9
   prot_pool => prot_M7XNL9  (cytoplasm)
   Genes: RHTO_03248

1004. usage_prot_M7XNP4
   prot_pool => prot_M7XNP4  (cytoplasm)
   Genes: RHTO_01440

1005. usage_prot_M7XNS5
   prot_pool => prot_M7XNS5  (cytoplasm)
   Genes: RHTO_03298

1006. usage_prot_M7XNY3
   prot_pool => prot_M7XNY3  (cytoplasm)
   Genes: RHTO_01107

1007. usage_prot_M7XP29
   prot_pool => prot_M7XP29  (cytoplasm)
   Genes: RHTO_01163

1008. usage_prot_M7XPA1
   prot_pool => prot_M7XPA1  (cytoplasm)
   Genes: RHTO_00152

1009. usage_prot_M7XPD8
   prot_pool => prot_M7XPD8  (cytoplasm)
   Genes: RHTO_00172

1010. usage_prot_M7XPE3
   prot_pool => prot_M7XPE3  (cytoplasm)
   Genes: RHTO_00177

1011. usage_prot_M7XPG3
   prot_pool => prot_M7XPG3  (cytoplasm)
   Genes: RHTO_00202

1012. usage_prot_M7XPJ7
   prot_pool => prot_M7XPJ7  (cytoplasm)
   Genes: RHTO_00892

1013. usage_prot_M7XPK4
   prot_pool => prot_M7XPK4  (cytoplasm)
   Genes: RHTO_00262

1014. usage_prot_M7XPM3
   prot_pool => prot_M7XPM3  (cytoplasm)
   Genes: RHTO_00287

1015. usage_prot_M7XPP0
   prot_pool => prot_M7XPP0  (cytoplasm)
   Genes: RHTO_00312

1016. usage_prot_M7XPQ0
   prot_pool => prot_M7XPQ0  (cytoplasm)
   Genes: RHTO_00942

1017. usage_prot_M7XPW4
   prot_pool => prot_M7XPW4  (cytoplasm)
   Genes: RHTO_00397

1018. usage_prot_M7XQ01
   prot_pool => prot_M7XQ01  (cytoplasm)
   Genes: RHTO_01027

1019. usage_prot_M7XQ21
   prot_pool => prot_M7XQ21  (cytoplasm)
   Genes: RHTO_00452

1020. usage_prot_M7XQ28
   prot_pool => prot_M7XQ28  (cytoplasm)
   Genes: RHTO_01057

1021. usage_prot_M7XQ33
   prot_pool => prot_M7XQ33  (cytoplasm)
   Genes: RHTO_01062

1022. usage_prot_M7XQ37
   prot_pool => prot_M7XQ37  (cytoplasm)
   Genes: RHTO_01067

1023. usage_prot_M7XQH4
   prot_pool => prot_M7XQH4  (cytoplasm)
   Genes: RHTO_00737

1024. usage_prot_M7XRC2
   prot_pool => prot_M7XRC2  (cytoplasm)
   Genes: RHTO_08101

1025. usage_prot_M7XRJ2
   prot_pool => prot_M7XRJ2  (cytoplasm)
   Genes: RHTO_07703

1026. usage_prot_M7XRK5
   prot_pool => prot_M7XRK5  (cytoplasm)
   Genes: RHTO_07718

1027. usage_prot_M7XRP3
   prot_pool => prot_M7XRP3  (cytoplasm)
   Genes: RHTO_07763

1028. usage_prot_M7XRQ3
   prot_pool => prot_M7XRQ3  (cytoplasm)
   Genes: RHTO_07773

1029. usage_prot_M7XRW5
   prot_pool => prot_M7XRW5  (cytoplasm)
   Genes: RHTO_07838

1030. usage_prot_M7XRX5
   prot_pool => prot_M7XRX5  (cytoplasm)
   Genes: RHTO_07849

1031. usage_prot_M7XS16
   prot_pool => prot_M7XS16  (cytoplasm)
   Genes: RHTO_07889

1032. usage_prot_M7XSC4
   prot_pool => prot_M7XSC4  (cytoplasm)
   Genes: RHTO_07480

1033. usage_prot_M7XSI3
   prot_pool => prot_M7XSI3  (cytoplasm)
   Genes: RHTO_07535

1034. usage_prot_M7XSR7
   prot_pool => prot_M7XSR7  (cytoplasm)
   Genes: RHTO_07590

1035. usage_prot_M7XSX2
   prot_pool => prot_M7XSX2  (cytoplasm)
   Genes: RHTO_07665

1036. usage_prot_M7XT38
   prot_pool => prot_M7XT38  (cytoplasm)
   Genes: RHTO_07127

1037. usage_prot_M7XTB2
   prot_pool => prot_M7XTB2  (cytoplasm)
   Genes: RHTO_07202

1038. usage_prot_M7XTH3
   prot_pool => prot_M7XTH3  (cytoplasm)
   Genes: RHTO_07257

1039. usage_prot_M7XTR5
   prot_pool => prot_M7XTR5  (cytoplasm)
   Genes: RHTO_07357

1040. usage_prot_M7XTU8
   prot_pool => prot_M7XTU8  (cytoplasm)
   Genes: RHTO_06717

1041. usage_prot_M7XTZ9
   prot_pool => prot_M7XTZ9  (cytoplasm)
   Genes: RHTO_06762

1042. usage_prot_M7XU21
   prot_pool => prot_M7XU21  (cytoplasm)
   Genes: RHTO_06782

1043. usage_prot_M7XU68
   prot_pool => prot_M7XU68  (cytoplasm)
   Genes: RHTO_06822

1044. usage_prot_M7XU83
   prot_pool => prot_M7XU83  (cytoplasm)
   Genes: RHTO_06842

1045. usage_prot_M7XUF7
   prot_pool => prot_M7XUF7  (cytoplasm)
   Genes: RHTO_06932

1046. usage_prot_M7XUH0
   prot_pool => prot_M7XUH0  (cytoplasm)
   Genes: RHTO_06947

1047. usage_prot_M7XUQ1
   prot_pool => prot_M7XUQ1  (cytoplasm)
   Genes: RHTO_07027

1048. usage_prot_M7XUQ9
   prot_pool => prot_M7XUQ9  (cytoplasm)
   Genes: RHTO_07037

1049. usage_prot_M7XUW4
   prot_pool => prot_M7XUW4  (cytoplasm)
   Genes: RHTO_06042

1050. usage_prot_M7XUZ4
   prot_pool => prot_M7XUZ4  (cytoplasm)
   Genes: RHTO_06072

1051. usage_prot_M7XV41
   prot_pool => prot_M7XV41  (cytoplasm)
   Genes: RHTO_06117

1052. usage_prot_M7XV48
   prot_pool => prot_M7XV48  (cytoplasm)
   Genes: RHTO_06122

1053. usage_prot_M7XV80
   prot_pool => prot_M7XV80  (cytoplasm)
   Genes: RHTO_06157

1054. usage_prot_M7XVK5
   prot_pool => prot_M7XVK5  (cytoplasm)
   Genes: RHTO_06252

1055. usage_prot_M7XVL5
   prot_pool => prot_M7XVL5  (cytoplasm)
   Genes: RHTO_06262

1056. usage_prot_M7XVT2
   prot_pool => prot_M7XVT2  (cytoplasm)
   Genes: RHTO_06352

1057. usage_prot_M7XVW7
   prot_pool => prot_M7XVW7  (cytoplasm)
   Genes: RHTO_04566

1058. usage_prot_M7XW02
   prot_pool => prot_M7XW02  (cytoplasm)
   Genes: RHTO_04601

1059. usage_prot_M7XW21
   prot_pool => prot_M7XW21  (cytoplasm)
   Genes: RHTO_04622

1060. usage_prot_M7XWF8
   prot_pool => prot_M7XWF8  (cytoplasm)
   Genes: RHTO_04767

1061. usage_prot_M7XWH3
   prot_pool => prot_M7XWH3  (cytoplasm)
   Genes: RHTO_04782

1062. usage_prot_M7XWH8
   prot_pool => prot_M7XWH8  (cytoplasm)
   Genes: RHTO_04787

1063. usage_prot_M7XWK0
   prot_pool => prot_M7XWK0  (cytoplasm)
   Genes: RHTO_04812

1064. usage_prot_M7XWU8
   prot_pool => prot_M7XWU8  (cytoplasm)
   Genes: RHTO_04903

1065. usage_prot_M7XX08
   prot_pool => prot_M7XX08  (cytoplasm)
   Genes: RHTO_04948

1066. usage_prot_M7XX10
   prot_pool => prot_M7XX10  (cytoplasm)
   Genes: RHTO_04953

1067. usage_prot_M7XX48
   prot_pool => prot_M7XX48  (cytoplasm)
   Genes: RHTO_04998

1068. usage_prot_M7XX64
   prot_pool => prot_M7XX64  (cytoplasm)
   Genes: RHTO_05018

1069. usage_prot_M7XXB6
   prot_pool => prot_M7XXB6  (cytoplasm)
   Genes: RHTO_05083

1070. usage_prot_M7XXJ2
   prot_pool => prot_M7XXJ2  (cytoplasm)
   Genes: RHTO_02709

1071. usage_prot_M7XXM8
   prot_pool => prot_M7XXM8  (cytoplasm)
   Genes: RHTO_02749

1072. usage_prot_M7XXN8
   prot_pool => prot_M7XXN8  (cytoplasm)
   Genes: RHTO_02759

1073. usage_prot_M7XXQ5
   prot_pool => prot_M7XXQ5  (cytoplasm)
   Genes: RHTO_02780

1074. usage_prot_M7XXS3
   prot_pool => prot_M7XXS3  (cytoplasm)
   Genes: RHTO_02800

1075. usage_prot_M7XY91
   prot_pool => prot_M7XY91  (cytoplasm)
   Genes: RHTO_02966

1076. usage_prot_M7XYF6
   prot_pool => prot_M7XYF6  (cytoplasm)
   Genes: RHTO_03046

1077. usage_prot_M7XYM0
   prot_pool => prot_M7XYM0  (cytoplasm)
   Genes: RHTO_03126

1078. usage_prot_M7XYT4
   prot_pool => prot_M7XYT4  (cytoplasm)
   Genes: RHTO_03202

1079. usage_prot_M7XYU4
   prot_pool => prot_M7XYU4  (cytoplasm)
   Genes: RHTO_03212

1080. usage_prot_M7XYW0
   prot_pool => prot_M7XYW0  (cytoplasm)
   Genes: RHTO_03227

1081. usage_prot_M7XZ23
   prot_pool => prot_M7XZ23  (cytoplasm)
   Genes: RHTO_03292

1082. usage_prot_M7XZ40
   prot_pool => prot_M7XZ40  (cytoplasm)
   Genes: RHTO_00006

1083. usage_prot_M7XZ85
   prot_pool => prot_M7XZ85  (cytoplasm)
   Genes: RHTO_00056

1084. usage_prot_M7XZ93
   prot_pool => prot_M7XZ93  (cytoplasm)
   Genes: RHTO_00066

1085. usage_prot_M7XZ96
   prot_pool => prot_M7XZ96  (cytoplasm)
   Genes: RHTO_00071

1086. usage_prot_M7XZD3
   prot_pool => prot_M7XZD3  (cytoplasm)
   Genes: RHTO_00111

1087. usage_prot_M7XZM3
   prot_pool => prot_M7XZM3  (cytoplasm)
   Genes: RHTO_00206

1088. usage_prot_M7XZN3
   prot_pool => prot_M7XZN3  (cytoplasm)
   Genes: RHTO_00221

1089. usage_prot_M7XZN8
   prot_pool => prot_M7XZN8  (cytoplasm)
   Genes: RHTO_00226

1090. usage_prot_M7XZR1
   prot_pool => prot_M7XZR1  (cytoplasm)
   Genes: RHTO_00251

1091. usage_prot_M7XZS5
   prot_pool => prot_M7XZS5  (cytoplasm)
   Genes: RHTO_00266

1092. usage_prot_M7XZT2
   prot_pool => prot_M7XZT2  (cytoplasm)
   Genes: RHTO_00276

1093. usage_prot_M7XZX7
   prot_pool => prot_M7XZX7  (cytoplasm)
   Genes: RHTO_00321

1094. usage_prot_M7Y005
   prot_pool => prot_M7Y005  (cytoplasm)
   Genes: RHTO_00351

1095. usage_prot_M7Y014
   prot_pool => prot_M7Y014  (cytoplasm)
   Genes: RHTO_00361

1096. usage_prot_M7Y032
   prot_pool => prot_M7Y032  (cytoplasm)
   Genes: RHTO_00381

1097. usage_prot_M7Y042
   prot_pool => prot_M7Y042  (cytoplasm)
   Genes: RHTO_00391

1098. usage_prot_M7Y0B9
   prot_pool => prot_M7Y0B9  (cytoplasm)
   Genes: RHTO_00456

1099. usage_prot_M7Y0E0
   prot_pool => prot_M7Y0E0  (cytoplasm)
   Genes: RHTO_00476

1100. usage_prot_M7Y0I3
   prot_pool => prot_M7Y0I3  (cytoplasm)
   Genes: RHTO_00516

1101. usage_prot_M7Y0M2
   prot_pool => prot_M7Y0M2  (cytoplasm)
   Genes: RHTO_00551

1102. usage_prot_M7Y0M8
   prot_pool => prot_M7Y0M8  (cytoplasm)
   Genes: RHTO_00556

1103. 4PP-IP5 depyrophosphorylation to IP6, EC 2.7.4.21, 2.7.4.24, 3.6.1.52, 3.6.1.60
   4-diphospho-1D-myo-inositol pentakisphosphate + H2O => 2 H+ + myo-inositol hexakisphosphate + phosphate  (cytoplasm)
   Genes: RHTO_06799
   Note: Included by getModelFromHomology

1104. 4PP-IP5 depyrophosphorylation to IP6 (reversible), EC 2.7.4.21, 2.7.4.24, 3.6.1.52, 3.6.1.60
   2 H+ + myo-inositol hexakisphosphate + phosphate => 4-diphospho-1D-myo-inositol pentakisphosphate + H2O  (cytoplasm)
   Genes: RHTO_06799
   Note: Included by getModelFromHomology

1105. 6PP-IP5 depyrophosphorylation to IP6 (reversible), EC 2.7.4.21, 2.7.4.24, 3.6.1.52, 3.6.1.60
   2 H+ + myo-inositol hexakisphosphate + phosphate => 6-diphospho-1D-myo-inositol pentakisphosphate + H2O  (cytoplasm)
   Genes: RHTO_06799
   Note: Included by getModelFromHomology

1106. 6PP-IP5 depyrophosphorylation to IP6, EC 2.7.4.21, 2.7.4.24, 3.6.1.52, 3.6.1.60
   6-diphospho-1D-myo-inositol pentakisphosphate + H2O => 2 H+ + myo-inositol hexakisphosphate + phosphate  (cytoplasm)
   Genes: RHTO_06799
   Note: Included by getModelFromHomology

1107. 5PP-IP5 pyrophosphorylation to 4,5-PP2-IP4, EC 2.7.4.21, 2.7.4.24
   5-diphospho-1D-myo-inositol pentakisphosphate + 2 H+ + phosphate => 4,5-bis(diphospho)-1D-myo-inositol tetrakisphosphate + H2O  (cytoplasm)
   Genes: RHTO_06799
   Note: Included by getModelFromHomology

1108. 5PP-IP5 pyrophosphorylation to 4,5-PP2-IP4 (reversible), EC 2.7.4.21, 2.7.4.24
   4,5-bis(diphospho)-1D-myo-inositol tetrakisphosphate + H2O => 5-diphospho-1D-myo-inositol pentakisphosphate + 2 H+ + phosphate  (cytoplasm)
   Genes: RHTO_06799
   Note: Included by getModelFromHomology

1109. 5PP-IP5 pyrophosphorylation to 5,6-PP2-IP4, EC 2.7.4.21, 2.7.4.24
   5-diphospho-1D-myo-inositol pentakisphosphate + 2 H+ + phosphate => 5,6-bis(diphospho)-1D-myo-inositol tetrakisphosphate + H2O  (cytoplasm)
   Genes: RHTO_06799
   Note: Included by getModelFromHomology

1110. 5PP-IP5 pyrophosphorylation to 5,6-PP2-IP4 (reversible), EC 2.7.4.21, 2.7.4.24
   5,6-bis(diphospho)-1D-myo-inositol tetrakisphosphate + H2O => 5-diphospho-1D-myo-inositol pentakisphosphate + 2 H+ + phosphate  (cytoplasm)
   Genes: RHTO_06799
   Note: Included by getModelFromHomology

1111. diphosphoinositol-1,3,4,6-tetrakisphosphate diphosphohydrolase, EC 3.6.1.52, 3.6.1.60
   5,6-bis(diphospho)-1D-myo-inositol tetrakisphosphate + 3 H2O => 6 H+ + myo-inositol 1,3,4,5,6-pentakisphosphate + 3 phosphate  (cytoplasm)
   Genes: RHTO_02997
   Note: Identified from homology, manual curation

1112. hydrogen peroxide reductase (thioredoxin), EC 1.11.1.15
   hydrogen peroxide + TRX1 => 2 H2O + TRX1 disulphide  (cytoplasm)
   Genes: RHTO_05117 and RHTO_03771
   Note: Included by getModelFromHomology

1113. L-methionine:thioredoxin-disulfide S-oxidoreductase, EC 1.8.4.11
   H2O + L-methionine + TRX1 disulphide => TRX1 + L-methionine (S)-S-oxide  (cytoplasm)
   Genes: RHTO_00199
   Note: Included by getModelFromHomology

1114. L-methionine:thioredoxin-disulfide S-oxidoreductase (reversible), EC 1.8.4.11
   TRX1 + L-methionine (S)-S-oxide => H2O + L-methionine + TRX1 disulphide  (cytoplasm)
   Genes: RHTO_00199
   Note: Included by getModelFromHomology

1115. leukotriene A4 hydrolase, EC 3.3.2.6
   H2O + leukotriene A4 => (5S,6S)-di-HETE  (cytoplasm)
   Genes: RHTO_07641
   Note: Included by getModelFromHomology

1116. leukotriene A4 hydrolase (reversible), EC 3.3.2.6
   (5S,6S)-di-HETE => H2O + leukotriene A4  (cytoplasm)
   Genes: RHTO_07641
   Note: Included by getModelFromHomology

1117. leukotriene A4 hydrolase, EC 3.3.2.6
   H2O + leukotriene A4 => Delta(6)-trans,Delta(8)-cis-leukotriene B4  (cytoplasm)
   Genes: RHTO_07641
   Note: Included by getModelFromHomology

1118. leukotriene A4 hydrolase (reversible), EC 3.3.2.6
   Delta(6)-trans,Delta(8)-cis-leukotriene B4 => H2O + leukotriene A4  (cytoplasm)
   Genes: RHTO_07641
   Note: Included by getModelFromHomology

1119. leukotriene A4 hydrolase, EC 3.3.2.6
   H2O + leukotriene A4 => (5S,6S)-di-HETE  (nucleus)
   Genes: RHTO_07641
   Note: Included by getModelFromHomology

1120. leukotriene A4 hydrolase (reversible), EC 3.3.2.6
   (5S,6S)-di-HETE => H2O + leukotriene A4  (nucleus)
   Genes: RHTO_07641
   Note: Included by getModelFromHomology

1121. leukotriene A4 hydrolase, EC 3.3.2.6
   H2O + leukotriene A4 => Delta(6)-trans,Delta(8)-cis-leukotriene B4  (nucleus)
   Genes: RHTO_07641
   Note: Included by getModelFromHomology

1122. leukotriene A4 hydrolase (reversible), EC 3.3.2.6
   Delta(6)-trans,Delta(8)-cis-leukotriene B4 => H2O + leukotriene A4  (nucleus)
   Genes: RHTO_07641
   Note: Included by getModelFromHomology

1123. PA phosphatase (1-16:0, 2-18:1), vacuolar membrane
   H2O + phosphatidate (1-16:0, 2-18:1) => phosphate + diglyceride (1-16:0, 2-18:1)  (vacuolar membrane)
   Genes: RHTO_05653

1124. PA phosphatase (1-18:0, 2-18:1), vacuolar membrane
   H2O + phosphatidate (1-18:0, 2-18:1) => phosphate + diglyceride (1-18:0, 2-18:1)  (vacuolar membrane)
   Genes: RHTO_05653

1125. diacylglycerol acyltransferase (1-16:0, 2-18:1, 3-16:0), lipid particle
   palmitoyl-CoA + diglyceride (1-16:0, 2-18:1) => CoA + triglyceride (1-16:0, 2-18:1, 3-16:0)  (lipid particle)
   Genes: RHTO_01962

1126. TAG lipase (1-16:0, 2-18:1, 3-16:0), lipid particle
   triglyceride (1-16:0, 2-18:1, 3-16:0) + H2O => H+ + palmitate + diglyceride (1-16:0, 2-18:1)  (lipid particle)
   Genes: RHTO_00361

1127. diacylglycerol acyltransferase (1-16:0, 2-18:1, 3-18:0), lipid particle
   stearoyl-CoA + diglyceride (1-16:0, 2-18:1) => CoA + triglyceride (1-16:0, 2-18:1, 3-18:0)  (lipid particle)
   Genes: RHTO_01962

1128. TAG lipase (1-16:0, 2-18:1, 3-18:0), lipid particle
   triglyceride (1-16:0, 2-18:1, 3-18:0) + H2O => H+ + stearate + diglyceride (1-16:0, 2-18:1)  (lipid particle)
   Genes: RHTO_00361

1129. diacylglycerol acyltransferase (1-16:0, 2-18:1, 3-18:1), lipid particle
   oleoyl-CoA + diglyceride (1-16:0, 2-18:1) => CoA + triglyceride (1-16:0, 2-18:1, 3-18:1)  (lipid particle)
   Genes: RHTO_01962

1130. TAG lipase (1-16:0, 2-18:1, 3-18:1), lipid particle
   triglyceride (1-16:0, 2-18:1, 3-18:1) + H2O => H+ + oleate + diglyceride (1-16:0, 2-18:1)  (lipid particle)
   Genes: RHTO_00361

1131. DAG lipase (1-16:0, 2-18:1), lipid particle
   diglyceride (1-16:0, 2-18:1) + H2O => H+ + oleate + 1-monoglyceride (16:0)  (lipid particle)
   Genes: RHTO_00361

1132. MAG lipase (1-16:0:0), lipid particle
   H2O + 1-monoglyceride (16:0) => H+ + palmitate + glycerol  (lipid particle)
   Genes: RHTO_03511

1133. diacylglycerol acyltransferase (1-18:0, 2-18:1, 3-16:0), lipid particle
   palmitoyl-CoA + diglyceride (1-18:0, 2-18:1) => CoA + triglyceride (1-18:0, 2-18:1, 3-16:0)  (lipid particle)
   Genes: RHTO_01962

1134. TAG lipase (1-18:0, 2-18:1, 3-16:0), lipid particle
   triglyceride (1-18:0, 2-18:1, 3-16:0) + H2O => H+ + palmitate + diglyceride (1-18:0, 2-18:1)  (lipid particle)
   Genes: RHTO_00361

1135. diacylglycerol acyltransferase (1-18:0, 2-18:1, 3-18:0), lipid particle
   stearoyl-CoA + diglyceride (1-18:0, 2-18:1) => CoA + triglyceride (1-18:0, 2-18:1, 3-18:0)  (lipid particle)
   Genes: RHTO_01962

1136. TAG lipase (1-18:0, 2-18:1, 3-18:0), lipid particle
   triglyceride (1-18:0, 2-18:1, 3-18:0) + H2O => H+ + stearate + diglyceride (1-18:0, 2-18:1)  (lipid particle)
   Genes: RHTO_00361

1137. diacylglycerol acyltransferase (1-18:0, 2-18:1, 3-18:1), lipid particle
   oleoyl-CoA + diglyceride (1-18:0, 2-18:1) => CoA + triglyceride (1-18:0, 2-18:1, 3-18:1)  (lipid particle)
   Genes: RHTO_01962

1138. TAG lipase (1-18:0, 2-18:1, 3-18:1), lipid particle
   triglyceride (1-18:0, 2-18:1, 3-18:1) + H2O => H+ + oleate + diglyceride (1-18:0, 2-18:1)  (lipid particle)
   Genes: RHTO_00361

1139. DAG lipase (1-18:0, 2-18:1), lipid particle
   diglyceride (1-18:0, 2-18:1) + H2O => H+ + oleate + 1-monoglyceride (18:0)  (lipid particle)
   Genes: RHTO_00361

1140. MAG lipase (1-18:0:0), lipid particle
   H2O + 1-monoglyceride (18:0) => H+ + palmitate + glycerol  (lipid particle)
   Genes: RHTO_03511

1141. CDP-diacylglycerol synthase (1-16:0, 2-18:1), mitochondrial membrane
   CTP + H+ + phosphatidate (1-16:0, 2-18:1) => diphosphate + CDP-diacylglycerol (1-16:0, 2-18:1)  (mitochondrial membrane)
   Genes: RHTO_01718

1142. CDP-diacylglycerol synthase (1-16:0, 2-18:1), mitochondrial membrane (reversible)
   diphosphate + CDP-diacylglycerol (1-16:0, 2-18:1) => CTP + H+ + phosphatidate (1-16:0, 2-18:1)  (mitochondrial membrane)
   Genes: RHTO_01718

1143. CDP-diacylglycerol synthase (1-16:0, 2-18:2), mitochondrial membrane
   phosphatidate (1-16:0, 2-18:2) + CTP + H+ => CDP-diacylglycerol (1-16:0, 2-18:2) + diphosphate  (mitochondrial membrane)
   Genes: RHTO_01718

1144. CDP-diacylglycerol synthase (1-16:0, 2-18:2), mitochondrial membrane (reversible)
   CDP-diacylglycerol (1-16:0, 2-18:2) + diphosphate => phosphatidate (1-16:0, 2-18:2) + CTP + H+  (mitochondrial membrane)
   Genes: RHTO_01718

1145. CDP-diacylglycerol synthase (1-16:0, 2-18:3), mitochondrial membrane
   phosphatidate (1-16:0, 2-18:3) + CTP + H+ => CDP-diacylglycerol (1-16:0, 2-18:3) + diphosphate  (mitochondrial membrane)
   Genes: RHTO_01718

1146. CDP-diacylglycerol synthase (1-16:0, 2-18:3), mitochondrial membrane (reversible)
   CDP-diacylglycerol (1-16:0, 2-18:3) + diphosphate => phosphatidate (1-16:0, 2-18:3) + CTP + H+  (mitochondrial membrane)
   Genes: RHTO_01718

1147. CDP-diacylglycerol synthase (1-18:0, 2-18:1), mitochondrial membrane
   phosphatidate (1-18:0, 2-18:1) + CTP + H+ => CDP-diacylglycerol (1-18:0, 2-18:1) + diphosphate  (mitochondrial membrane)
   Genes: RHTO_01718

1148. CDP-diacylglycerol synthase (1-18:0, 2-18:1), mitochondrial membrane (reversible)
   CDP-diacylglycerol (1-18:0, 2-18:1) + diphosphate => phosphatidate (1-18:0, 2-18:1) + CTP + H+  (mitochondrial membrane)
   Genes: RHTO_01718

1149. CDP-diacylglycerol synthase (1-18:0, 2-18:2), mitochondrial membrane
   phosphatidate (1-18:0, 2-18:2) + CTP + H+ => CDP-diacylglycerol (1-18:0, 2-18:2) + diphosphate  (mitochondrial membrane)
   Genes: RHTO_01718

1150. CDP-diacylglycerol synthase (1-18:0, 2-18:2), mitochondrial membrane (reversible)
   CDP-diacylglycerol (1-18:0, 2-18:2) + diphosphate => phosphatidate (1-18:0, 2-18:2) + CTP + H+  (mitochondrial membrane)
   Genes: RHTO_01718

1151. CDP-diacylglycerol synthase (1-18:0, 2-18:3), mitochondrial membrane
   phosphatidate (1-18:0, 2-18:3) + CTP + H+ => CDP-diacylglycerol (1-18:0, 2-18:3) + diphosphate  (mitochondrial membrane)
   Genes: RHTO_01718

1152. CDP-diacylglycerol synthase (1-18:0, 2-18:3), mitochondrial membrane (reversible)
   CDP-diacylglycerol (1-18:0, 2-18:3) + diphosphate => phosphatidate (1-18:0, 2-18:3) + CTP + H+  (mitochondrial membrane)
   Genes: RHTO_01718

1153. CL synthase (1-18:0, 2-18:3, 3-18:0, 4-18:3), mitochondrial membrane
   CDP-diacylglycerol (1-18:0, 2-18:3) + phosphatidylglycerol (1-18:0, 2-18:3) => cardiolipin (1-18:0, 2-18:3, 3-18:0, 4-18:3) + H+ + CMP  (mitochondrial membrane)
   Genes: RHTO_02172

1154. CL (1-18:0, 2-18:3, 3-18:0, 4-18:3) phospholipase (1-position), mitochondrial membrane
   cardiolipin (1-18:0, 2-18:3, 3-18:0, 4-18:3) + H2O => monolysocardiolipin (2-18:3, 3-18:0, 4-18:3) + H+ + stearate  (mitochondrial membrane)

1155. MLCL (2-18:3, 3-18:0, 4-18:3):PC (1-16:0, 2-18:1) acyltransferase, mitochondrial membrane
   monolysocardiolipin (2-18:3, 3-18:0, 4-18:3) + phosphatidylcholine (1-16:0, 2-18:1) => cardiolipin (1-18:1, 2-18:3, 3-18:0, 4-18:3) + 1-acylglycerophosphocholine (16:0)  (mitochondrial membrane)
   Genes: RHTO_01948

1156. CL (1-18:1, 2-18:3, 3-18:0, 4-18:3) phospholipase (3-position), mitochondrial membrane
   cardiolipin (1-18:1, 2-18:3, 3-18:0, 4-18:3) + H2O => monolysocardiolipin (1-18:1, 2-18:3, 4-18:3) + H+ + stearate  (mitochondrial membrane)

1157. MLCL (1-18:1, 2-18:3, 4-18:3):PC (1-16:0, 2-18:1) acyltransferase, mitochondrial membrane
   monolysocardiolipin (1-18:1, 2-18:3, 4-18:3) + phosphatidylcholine (1-16:0, 2-18:1) => cardiolipin (1-18:1, 2-18:3, 3-18:1, 4-18:3) + 1-acylglycerophosphocholine (16:0)  (mitochondrial membrane)
   Genes: RHTO_01948

1158. MLCL (1-18:1, 2-18:3, 4-18:3):PC (1-16:0, 2-18:1) acyltransferase, mitochondrial membrane (reversible)
   cardiolipin (1-18:1, 2-18:3, 3-18:1, 4-18:3) + 1-acylglycerophosphocholine (16:0) => monolysocardiolipin (1-18:1, 2-18:3, 4-18:3) + phosphatidylcholine (1-16:0, 2-18:1)  (mitochondrial membrane)
   Genes: RHTO_01948

1159. MLCL (2-18:1, 3-16:0, 4-18:1):PC (1-16:0, 2-18:1) acyltransferase, mitochondrial membrane
   monolysocardiolipin (2-18:1, 3-16:0, 4-18:1) + phosphatidylcholine (1-16:0, 2-18:1) => 1-acylglycerophosphocholine (16:0) + cardiolipin (1-18:1, 2-18:1, 3-16:0, 4-18:1)  (mitochondrial membrane)
   Genes: RHTO_01948

1160. MLCL (2-18:1, 3-16:0, 4-18:1):PC (1-16:0, 2-18:1) acyltransferase, mitochondrial membrane (reversible)
   1-acylglycerophosphocholine (16:0) + cardiolipin (1-18:1, 2-18:1, 3-16:0, 4-18:1) => monolysocardiolipin (2-18:1, 3-16:0, 4-18:1) + phosphatidylcholine (1-16:0, 2-18:1)  (mitochondrial membrane)
   Genes: RHTO_01948

1161. MLCL (1-18:1, 2-18:1, 4-18:1):PC (1-16:0, 2-18:1) acyltransferase, mitochondrial membrane
   monolysocardiolipin (1-18:1, 2-18:1, 4-18:1) + phosphatidylcholine (1-16:0, 2-18:1) => cardiolipin (1-18:1, 2-18:1, 3-18:1, 4-18:1) + 1-acylglycerophosphocholine (16:0)  (mitochondrial membrane)
   Genes: RHTO_01948

1162. MLCL (1-18:1, 2-18:1, 4-18:1):PC (1-16:0, 2-18:1) acyltransferase, mitochondrial membrane (reversible)
   cardiolipin (1-18:1, 2-18:1, 3-18:1, 4-18:1) + 1-acylglycerophosphocholine (16:0) => monolysocardiolipin (1-18:1, 2-18:1, 4-18:1) + phosphatidylcholine (1-16:0, 2-18:1)  (mitochondrial membrane)
   Genes: RHTO_01948

1163. MLCL (1-18:1, 2-18:1, 4-18:2):PC (1-16:0, 2-18:1) acyltransferase, mitochondrial membrane
   monolysocardiolipin (1-18:1, 2-18:1, 4-18:2) + phosphatidylcholine (1-16:0, 2-18:1) => cardiolipin (1-18:1, 2-18:1, 3-18:1, 4-18:2) + 1-acylglycerophosphocholine (16:0)  (mitochondrial membrane)
   Genes: RHTO_01948

1164. MLCL (1-18:1, 2-18:1, 4-18:2):PC (1-16:0, 2-18:1) acyltransferase, mitochondrial membrane (reversible)
   cardiolipin (1-18:1, 2-18:1, 3-18:1, 4-18:2) + 1-acylglycerophosphocholine (16:0) => monolysocardiolipin (1-18:1, 2-18:1, 4-18:2) + phosphatidylcholine (1-16:0, 2-18:1)  (mitochondrial membrane)
   Genes: RHTO_01948

1165. MLCL (1-18:1, 2-18:1, 4-18:3):PC (1-16:0, 2-18:1) acyltransferase, mitochondrial membrane
   monolysocardiolipin (1-18:1, 2-18:1, 4-18:3) + phosphatidylcholine (1-16:0, 2-18:1) => cardiolipin (1-18:1, 2-18:1, 3-18:1, 4-18:3) + 1-acylglycerophosphocholine (16:0)  (mitochondrial membrane)
   Genes: RHTO_01948

1166. MLCL (1-18:1, 2-18:1, 4-18:3):PC (1-16:0, 2-18:1) acyltransferase, mitochondrial membrane (reversible)
   cardiolipin (1-18:1, 2-18:1, 3-18:1, 4-18:3) + 1-acylglycerophosphocholine (16:0) => monolysocardiolipin (1-18:1, 2-18:1, 4-18:3) + phosphatidylcholine (1-16:0, 2-18:1)  (mitochondrial membrane)
   Genes: RHTO_01948

1167. MLCL (1-18:1, 2-18:2, 4-18:2):PC (1-16:0, 2-18:1) acyltransferase, mitochondrial membrane
   monolysocardiolipin (1-18:1, 2-18:2, 4-18:2) + phosphatidylcholine (1-16:0, 2-18:1) => cardiolipin (1-18:1, 2-18:2, 3-18:1, 4-18:2) + 1-acylglycerophosphocholine (16:0)  (mitochondrial membrane)
   Genes: RHTO_01948

1168. MLCL (1-18:1, 2-18:2, 4-18:2):PC (1-16:0, 2-18:1) acyltransferase, mitochondrial membrane (reversible)
   cardiolipin (1-18:1, 2-18:2, 3-18:1, 4-18:2) + 1-acylglycerophosphocholine (16:0) => monolysocardiolipin (1-18:1, 2-18:2, 4-18:2) + phosphatidylcholine (1-16:0, 2-18:1)  (mitochondrial membrane)
   Genes: RHTO_01948

1169. MLCL (1-18:1, 2-18:2, 4-18:3):PC (1-16:0, 2-18:1) acyltransferase, mitochondrial membrane
   monolysocardiolipin (1-18:1, 2-18:2, 4-18:3) + phosphatidylcholine (1-16:0, 2-18:1) => cardiolipin (1-18:1, 2-18:2, 3-18:1, 4-18:3) + 1-acylglycerophosphocholine (16:0)  (mitochondrial membrane)
   Genes: RHTO_01948

1170. MLCL (1-18:1, 2-18:2, 4-18:3):PC (1-16:0, 2-18:1) acyltransferase, mitochondrial membrane (reversible)
   cardiolipin (1-18:1, 2-18:2, 3-18:1, 4-18:3) + 1-acylglycerophosphocholine (16:0) => monolysocardiolipin (1-18:1, 2-18:2, 4-18:3) + phosphatidylcholine (1-16:0, 2-18:1)  (mitochondrial membrane)
   Genes: RHTO_01948